Cardiolipin Biosynthesis CL(i-12:0/i-21:0/a-13:0/i-18:0) (SMP0054001, PW054909)

Organism: Homo sapiens
Category: Disease

Description:
Cardiolipin (CL) is an important component of the inner mitochondrial membrane where it constitutes about 20% of the total lipid composition. It is essential for the optimal function of numerous enzymes that are involved in mitochondrial energy metabolism. (Wikipedia) Cardiolipin biosynthesis occurs mainly in the mitochondria, but there also exists an alternative synthesis route for CDP-diacylglycerol that takes place in the endoplasmic reticulum. This second route may supplement this pathway. All membrane-localized enzymes are coloured dark green in the image. First, dihydroxyacetone phosphate (or glycerone phosphate) from glycolysis is used by the cytosolic enzyme glycerol-3-phosphate dehydrogenase [NAD(+)] to synthesize sn-glycerol 3-phosphate. Second, the mitochondrial outer membrane enzyme glycerol-3-phosphate acyltransferase esterifies an acyl-group to the sn-1 position of sn-glycerol 3-phosphate to form 1-acyl-sn-glycerol 3-phosphate (lysophosphatidic acid or LPA). Third, the enzyme 1-acyl-sn-glycerol-3-phosphate acyltransferase converts LPA into phosphatidic acid (PA or 1,2-diacyl-sn-glycerol 3-phosphate) by esterifying an acyl-group to the sn-2 position of the glycerol backbone. PA is then transferred to the inner mitochondrial membrane to continue cardiolipin synthesis. Fourth, magnesium-dependent phosphatidate cytidylyltransferase catalyzes the conversion of PA into CDP-diacylglycerol. Fifth, CDP-diacylglycerol--glycerol-3-phosphate 3-phosphatidyltransferase synthesizes phosphatidylglycerophosphate (PGP). Sixth, phosphatidylglycerophosphatase and protein-tyrosine phosphatase dephosphorylates PGP to form phosphatidylglycerol (PG). Last, cardiolipin synthase catalyzes the synthesis of cardiolipin by transferring a phosphatidyl group from a second CDP-diacylglycerol to PG. It requires a divalent metal cation cofactor. Newly synthesized cardiolipins undergo remodeling, a process carried out by the enzyme tafazzin. A mutated tafazzin gene disrupts this post-synthetic remodeling and causes Barth syndrome (BTHS), an X-linked human disease (PMID: 16973164). BTHS patients seem to lack acyl specificity and consequently, many potential cardiolipin species can exist (PMID: 16226238).

Proteins:
Phosphatidate cytidylyltransferase 2 (CDS2, O95674); Cardiolipin synthase (CRLS1, Q9UJA2); CDP-diacylglycerol--glycerol-3-phosphate 3-phosphatidyltransferase, mitochondrial (PGS1, Q32NB8); Glycerol-3-phosphate acyltransferase 1, mitochondrial (GPAM, Q9HCL2); Glycerol-3-phosphate dehydrogenase [NAD(+)], cytoplasmic (GPD1, P21695); Phosphatidylglycerophosphatase and protein-tyrosine phosphatase 1 (PTPMT1, Q8WUK0); 1-acyl-sn-glycerol-3-phosphate acyltransferase epsilon (AGPAT5, Q9NUQ2)

Metabolites:
CDP-DG(a-13:0/i-18:0); CDP-DG(i-12:0/i-21:0); CL(i-12:0/i-21:0/a-13:0/i-18:0); Coenzyme A; Cytidine monophosphate; Cytidine triphosphate; Dihydroxyacetone phosphate; Glycerol 3-phosphate; Hydrogen Ion; Isododecanoyl-CoA; Isoheneicosanoyl-CoA; LPA(i-12:0/0:0); NAD; NADH; PA(i-12:0/i-21:0); PG(i-12:0/i-21:0); PGP(i-12:0/i-21:0); Phosphate; Pyrophosphate; Water

Reactions and transport:
1. NADH + Dihydroxyacetone phosphate + Hydrogen Ion => NAD + Glycerol 3-phosphate; catalysed by Glycerol-3-phosphate dehydrogenase [NAD(+)], cytoplasmic (GPD1)
2. Isododecanoyl-CoA + Glycerol 3-phosphate => Coenzyme A + LPA(i-12:0/0:0); catalysed by Glycerol-3-phosphate acyltransferase 1, mitochondrial (GPAM)
3. LPA(i-12:0/0:0) + Isoheneicosanoyl-CoA => Coenzyme A + PA(i-12:0/i-21:0); catalysed by 1-acyl-sn-glycerol-3-phosphate acyltransferase epsilon (AGPAT5)
4. Cytidine triphosphate + PA(i-12:0/i-21:0) => CDP-DG(i-12:0/i-21:0) + Pyrophosphate; catalysed by Phosphatidate cytidylyltransferase 2 (CDS2); EC 2.7.7.41
5. CDP-DG(i-12:0/i-21:0) + Glycerol 3-phosphate => Cytidine monophosphate + PGP(i-12:0/i-21:0); catalysed by CDP-diacylglycerol--glycerol-3-phosphate 3-phosphatidyltransferase, mitochondrial (PGS1); EC 2.7.8.5
6. Water + PGP(i-12:0/i-21:0) => Phosphate + PG(i-12:0/i-21:0); catalysed by Phosphatidylglycerophosphatase and protein-tyrosine phosphatase 1 (PTPMT1)
7. CDP-DG(a-13:0/i-18:0) + PG(i-12:0/i-21:0) => Cytidine monophosphate + CL(i-12:0/i-21:0/a-13:0/i-18:0); catalysed by Cardiolipin synthase (CRLS1)

Linked pathways:
Glycolysis via Dihydroxyacetone phosphate

References:
PMID 16678169, PMID 21173190, PMID 22409430, PMID 18238778, PMID 16460752, PMID 24549054, PMID 7772607, PMID 14702039, PMID 17974005